Cardiolipin Biosynthesis CL(11:0/16:0/18:0/24:0) (PW186377)

Organism: Homo sapiens
Category: Metabolic

Reactions among these elements:
1. Dihydroxyacetone phosphate + NADH => Glycerol 3-phosphate + NAD; catalyst: Glycerol-3-phosphate dehydrogenase [NAD(+)], cytoplasmic (GPD1)

Proteins:
Glycerol-3-phosphate dehydrogenase [NAD(+)], cytoplasmic (GPD1, P21695); 1-Acyl-sn-glycerol-3-phosphate acyltransferase epsilon (AGPAT5, Q9NUQ2); Phosphatidate cytidylyltransferase 2 (CDS2, O95674); CDP-diacylglycerol--glycerol-3-phosphate 3-phosphatidyltransferase, mitochondrial (PGS1, Q32NB8); Phosphatidylglycerophosphatase and protein-tyrosine phosphatase 1 (PTPMT1, Q8WUK0); Cardiolipin synthase (CRLS1, Q9UJA2); Glycerol-3-phosphate acyltransferase

Genes in the diagram:
GPAM

Metabolites:
CDP-DG(18:0/24:0); Coenzyme A; Cytidine monophosphate; Cytidine triphosphate; Dihydroxyacetone phosphate; Glycerol 3-phosphate; Hydrogen Ion; NAD; NADH; PG(16:0/16:0); Phosphate; Pyrophosphate; Undecanoyl-CoA; Water

Summary:
Cardiolipin (CL) is an important component of the inner mitochondrial membrane where it constitutes about 20% of the total lipid composition. It is essential for the optimal function of numerous enzymes that are involved in mitochondrial energy metabolism (Wikipedia). Cardiolipin biosynthesis occurs mainly in the mitochondria, but there also exists an alternative synthesis route for CDP-diacylglycerol that takes place in the endoplasmic reticulum. This second route may supplement this pathway. All membrane-localized enzymes are coloured dark green in the image. First, dihydroxyacetone phosphate (or glycerone phosphate) from glycolysis is used by the cytosolic enzyme glycerol-3-phosphate dehydrogenase [NAD(+)] to synthesize sn-glycerol 3-phosphate. Second, the mitochondrial outer membrane enzyme glycerol-3-phosphate acyltransferase esterifies an acyl-group to the sn-1 position of sn-glycerol 3-phosphate to form 1-acyl-sn-glycerol 3-phosphate (lysophosphatidic acid or LPA). Third, the enzyme 1-acyl-sn-glycerol-3-phosphate acyltransferase converts LPA into phosphatidic acid (PA or 1,2-diacyl-sn-glycerol 3-phosphate) by esterifying an acyl-group to the sn-2 position of the glycerol backbone. PA is then transferred to the inner mitochondrial membrane to continue cardiolipin synthesis. Fourth, magnesium-dependent phosphatidate cytidylyltransferase catalyzes the conversion of PA into CDP-diacylglycerol. Fifth, CDP-diacylglycerol--glycerol-3-phosphate 3-phosphatidyltransferase synthesizes phosphatidylglycerophosphate (PGP). Sixth, phosphatidylglycerophosphatase and protein-tyrosine phosphatase dephosphorylates PGP to form phosphatidylglycerol (PG). Last, cardiolipin synthase catalyzes the synthesis of cardiolipin by transferring a phosphatidyl group from a second CDP-diacylglycerol to PG. It requires a divalent metal cation cofactor.

References:
PMID 16678169, PMID 21173190, PMID 22409430, PMID 16460752